Cardiolipin Biosynthesis CL(i-12:0/i-18:0/i-13:0/i-15:0) (SMP0053136, PW054044)

Organism: Homo sapiens
Category: Disease

Summary
Cardiolipin (CL) is an important component of the inner mitochondrial membrane where it constitutes about 20% of the total lipid composition. It is essential for the optimal function of numerous enzymes that are involved in mitochondrial energy metabolism. (Wikipedia) Cardiolipin biosynthesis occurs mainly in the mitochondria, but there also exists an alternative synthesis route for CDP-diacylglycerol that takes place in the endoplasmic reticulum. This second route may supplement this pathway. All membrane-localized enzymes are coloured dark green in the image. First, dihydroxyacetone phosphate (or glycerone phosphate) from glycolysis is used by the cytosolic enzyme glycerol-3-phosphate dehydrogenase [NAD(+)] to synthesize sn-glycerol 3-phosphate. Second, the mitochondrial outer membrane enzyme glycerol-3-phosphate acyltransferase esterifies an acyl-group to the sn-1 position of sn-glycerol 3-phosphate to form 1-acyl-sn-glycerol 3-phosphate (lysophosphatidic acid or LPA). Third, the enzyme 1-acyl-sn-glycerol-3-phosphate acyltransferase converts LPA into phosphatidic acid (PA or 1,2-diacyl-sn-glycerol 3-phosphate) by esterifying an acyl-group to the sn-2 position of the glycerol backbone. PA is then transferred to the inner mitochondrial membrane to continue cardiolipin synthesis. Fourth, magnesium-dependent phosphatidate cytidylyltransferase catalyzes the conversion of PA into CDP-diacylglycerol. Fifth, CDP-diacylglycerol--glycerol-3-phosphate 3-phosphatidyltransferase synthesizes phosphatidylglycerophosphate (PGP). Sixth, phosphatidylglycerophosphatase and protein-tyrosine phosphatase dephosphorylates PGP to form phosphatidylglycerol (PG). Last, cardiolipin synthase catalyzes the synthesis of cardiolipin by transferring a phosphatidyl group from a second CDP-diacylglycerol to PG. It requires a divalent metal cation cofactor. Newly synthesized cardiolipins undergo remodeling, a process carried out by the enzyme tafazzin. A mutated tafazzin gene disrupts this post-synthetic remodeling and causes Barth syndrome (BTHS), an X-linked human disease (PMID: 16973164). BTHS patients seem to lack acyl specificity and consequently, many potential cardiolipin species can exist (PMID: 16226238).

Steps
1. NADH + Dihydroxyacetone phosphate + Hydrogen Ion => NAD + Glycerol 3-phosphate; catalyst: Glycerol-3-phosphate dehydrogenase [NAD(+)], cytoplasmic (GPD1)
2. Isododecanoyl-CoA + Glycerol 3-phosphate => Coenzyme A + LPA(i-12:0/0:0); catalyst: Glycerol-3-phosphate acyltransferase 1, mitochondrial (GPAM)
3. LPA(i-12:0/0:0) + Isooctadecanoyl-CoA => Coenzyme A + PA(i-12:0/i-18:0); catalyst: 1-acyl-sn-glycerol-3-phosphate acyltransferase epsilon (AGPAT5)
4. Cytidine triphosphate + PA(i-12:0/i-18:0) => CDP-DG(i-12:0/i-18:0) + Pyrophosphate; catalyst: Phosphatidate cytidylyltransferase 2 (CDS2); EC 2.7.7.41
5. CDP-DG(i-12:0/i-18:0) + Glycerol 3-phosphate => Cytidine monophosphate + PGP(i-12:0/i-18:0); catalyst: CDP-diacylglycerol--glycerol-3-phosphate 3-phosphatidyltransferase, mitochondrial (PGS1); EC 2.7.8.5
6. Water + PGP(i-12:0/i-18:0) => PG(i-12:0/i-18:0) + Phosphate; catalyst: Phosphatidylglycerophosphatase and protein-tyrosine phosphatase 1 (PTPMT1)
7. CDP-DG(i-13:0/i-15:0) + PG(i-12:0/i-18:0) => Cytidine monophosphate + CL(i-12:0/i-18:0/i-13:0/i-15:0); catalyst: Cardiolipin synthase (CRLS1)

Linked pathways
Glycolysis via Dihydroxyacetone phosphate

Proteins
Phosphatidate cytidylyltransferase 2 (CDS2, O95674); Cardiolipin synthase (CRLS1, Q9UJA2); CDP-diacylglycerol--glycerol-3-phosphate 3-phosphatidyltransferase, mitochondrial (PGS1, Q32NB8); Glycerol-3-phosphate acyltransferase 1, mitochondrial (GPAM, Q9HCL2); Glycerol-3-phosphate dehydrogenase [NAD(+)], cytoplasmic (GPD1, P21695); Phosphatidylglycerophosphatase and protein-tyrosine phosphatase 1 (PTPMT1, Q8WUK0); 1-acyl-sn-glycerol-3-phosphate acyltransferase epsilon (AGPAT5, Q9NUQ2)

Metabolites
CDP-DG(i-12:0/i-18:0); CDP-DG(i-13:0/i-15:0); CL(i-12:0/i-18:0/i-13:0/i-15:0); Coenzyme A; Cytidine monophosphate; Cytidine triphosphate; Dihydroxyacetone phosphate; Glycerol 3-phosphate; Hydrogen Ion; Isododecanoyl-CoA; Isooctadecanoyl-CoA; LPA(i-12:0/0:0); NAD; NADH; PA(i-12:0/i-18:0); PG(i-12:0/i-18:0); PGP(i-12:0/i-18:0); Phosphate; Pyrophosphate; Water

References
PMID 16678169, PMID 21173190, PMID 22409430, PMID 18238778, PMID 16460752, PMID 24549054, PMID 7772607, PMID 14702039, PMID 17974005